Fatty Acid Degradation in an organism or community that the file does not name
Subsystem of GCF_001423985 (apachecolab/GEM-Generation-Pipeline), a genome-scale metabolic model of an organism or community that the file does not name. It holds 4 reactions and 2 genes.
The model file names no subsystems; reactions are grouped by the subsystem or pathway that their identifiers have in BiGG, VMH, KEGG or MetaCyc, so a group may be only a fragment of its pathway.

1. Acyl-CoA dehydrogenase (butanoyl-CoA) (ACOAD1), EC 1.3.1.44, 1.3.1.9, 1.3.99.2
   Crotonoyl-CoA + H+ + Nicotinamide adenine dinucleotide - reduced -> Butanoyl-CoA + Nicotinamide adenine dinucleotide  (cytosol)
   Genes: WP_056069107.1 or WP_056070971.1

2. Acyl-CoA dehydrogenase (hexanoyl-CoA) (ACOAD2), EC 1.3.1.44
   H+ + Trans-Hex-2-enoyl-CoA + Nicotinamide adenine dinucleotide - reduced <-> Hexanoyl-CoA (n-C6:0CoA) + Nicotinamide adenine dinucleotide  (cytosol)
   Genes: WP_056069107.1

3. Acyl-CoA dehydrogenase (octanoyl-CoA) (ACOAD3), EC 1.3.99.3
   Nicotinamide adenine dinucleotide + Octanoyl-CoA (n-C8:0CoA) <-> H+ + Nicotinamide adenine dinucleotide - reduced + Trans-Oct-2-enoyl-CoA  (cytosol)
   Genes: WP_056069107.1

4. Acyl-CoA dehydrogenase (tetradecanoyl-CoA) (ACOAD6), EC 1.3.99.3
   Nicotinamide adenine dinucleotide + Tetradecanoyl-CoA (n-C14:0CoA) <-> H+ + Nicotinamide adenine dinucleotide - reduced + Trans-Tetradec-2-enoyl-CoA  (cytosol)
   Genes: WP_056069107.1

Genes: WP_056069107.1, WP_056070971.1